MetaCyc:L-tryptophan biosynthesis in Arabidopsis thaliana
Subsystem of Model Exported from COBRA Toolbox (emilpaulitz/PCM), a genome-scale metabolic model of Arabidopsis thaliana. It holds 5 reactions and 12 genes.

1. L-serine hydro-lyase (adding indole; L-tryptophan-forming) (R00674), EC 4.2.1.20
   Serine + Indole -> H2O, water + L-Tryptophan  (chloroplast)
   Genes: (TSA1 [At3g54640] and TSB2 [At4g27070]) or (TSA1 [At3g54640] and TSB1 [At5g54810])

2. Chorismate pyruvate-lyase (amino-accepting) (R00986), EC 4.1.3.27
   Glutamine + Chorismate -> Pyruvate + Glutamate + H+, proton + Anthranilate  (chloroplast)
   Genes: (AT1G24807 [At1g24807] and ASA2 [At2g29690] and AT3G55870 [At3g55870] and AT5G57890 [At5g57890]) or (lcl_JAAGAX010000008.1_prot_KAF2305695.1_2722 and ASA2 [At2g29690] and AT3G55870 [At3g55870] and AT5G57890 [At5g57890]) or (ASB1 [At1g25220] and ASA2 [At2g29690] and AT3G55870 [At3g55870] and AT5G57890 [At5g57890]) or (AT1G24807 [At1g24807] and ASA2 [At2g29690] and ASA1 [At5g05730] and AT5G57890 [At5g57890]) or (lcl_JAAGAX010000008.1_prot_KAF2305695.1_2722 and ASA2 [At2g29690] and ASA1 [At5g05730] and AT5G57890 [At5g57890]) or (ASB1 [At1g25220] and ASA2 [At2g29690] and ASA1 [At5g05730] and AT5G57890 [At5g57890])
   Note: GPR curated from Uniprot stating that this enzyme is aheterotetramer, and a phylogenetic tree from an MSA of allgenes from KEGG associated to this reaction to find out whichof the genes not manually curated in Uniprot is an isoform ofwhich manually curated subunit.

3. N-(5-Phospho-beta-D-ribosyl)anthranilate ketol-isomerase (R03509), EC 5.3.1.24
   3 H+, proton + N-(5-Phospho-D-ribosyl)anthranilate -> 1-(2-Carboxyphenylamino)-1-deoxy-D-ribulose 5-phosphate  (chloroplast)

4. 1-(2-Carboxyphenylamino)-1-deoxy-D-ribulose-5-phosphate carboxy-lyase(cyclizing) (R03508), EC 4.1.1.48
   1-(2-Carboxyphenylamino)-1-deoxy-D-ribulose 5-phosphate -> H2O, water + CO2, carbon dioxide + Indoleglycerol phosphate  (chloroplast)
   Genes: GH714_029859

5. N-(5-Phospho-D-ribosyl)anthranilate:pyrophosphate phosphoribosyl-transferase (R01073), EC 2.4.2.18
   Diphosphate, Pyrophosphate + N-(5-Phospho-D-ribosyl)anthranilate <-> Anthranilate + 5-Phosphoribosyl 1-pyrophosphate  (chloroplast)
   Genes: lcl_JAAGAX010000006.1_prot_KAF2311423.1_419